Amino sugar and nucleotide sugar metabolism in Glaciecola nitratireducens (strain JCM 12485 / KCTC 12276 / FR1064)
Subsystem of Path2Models BMID000000141730, a genome-scale metabolic model of Glaciecola nitratireducens (strain JCM 12485 / KCTC 12276 / FR1064). It holds 34 reactions and 46 genes.
The model assigns no subsystems; reactions are grouped by the KEGG pathway of their KEGG reaction, so a group may be only a fragment of its pathway. Arrows are two-way because the pipeline did not curate directions.

reaction | equation | compartment | EC | gene rule | PMID
UDP-glucose 4-epimerase | UDP-D-glucose(2-) <-> UDP-alpha-D-galactose | intracellular | 5.1.3.2 | GNIT_3095 or MetaCyc_GJU2_2484_MONOMER or MetaCyc_GJU2_3095_MONOMER | -
UDP-glucuronate 4-epimerase | UDP-alpha-D-galacturonate <-> UDP-alpha-D-glucuronate(3-) | intracellular | 5.1.3.6 | GNIT_2523 | -
UDP-glucose:NAD+ 6-oxidoreductase | H2O + UDP-D-glucose(2-) + 2 NAD(+) <-> 3 H(+) + 2 NADH(2-) + UDP-alpha-D-glucuronate(3-) | intracellular | 1.1.1.22 | GNIT_2481 or MetaCyc_GJU2_2481_MONOMER | -
UDP-N-acetyl-D-mannosamine:NAD+ 1-oxidoreductase | H2O + 2 NAD(+) + UDP-N-acetyl-alpha-D-mannosamine <-> 3 H(+) + 2 NADH(2-) + UDP-N-acetyl-alpha-D-mannosaminouronate | intracellular | 1.1.1.336 | GNIT_2502 | -
UDP-N-acetylmuramate:NADP+ oxidoreductase | H(+) + NADH(2-) + UDP-N-acetyl-3-O-(1-carboxylatovinyl)-alpha-D-glucosamine <-> UDP-N-acetyl-alpha-D-muramate + NAD(+) | intracellular | 1.1.1.158 | GNIT_0670 | -
R06894 | H2O + 2 NAD(+) + UDP-N-acetyl-alpha-D-galactosamine <-> 2 H(+) + H(+) + 2 NADH(2-) + UDP-N-2-acetamido-2-deoxy-alpha-D-glucuronate | intracellular | 1.1.1.- | GNIT_0757 | -
UDP-N-acetylmuramate:NADP+ oxidoreductase | H(+) + UDP-N-acetyl-3-O-(1-carboxylatovinyl)-alpha-D-glucosamine + NADPH <-> NADP(+) + UDP-N-acetyl-alpha-D-muramate | intracellular | 1.1.1.158 | GNIT_0670 or MetaCyc_GJU2_670_MONOMER | -
UDP-N-acetyl-D-glucosamine 2-epimerase | H2O + UDP-N-acetyl-alpha-D-glucosamine(2-) <-> H(+) + UDP + N-acetyl-alpha-D-mannosamine | intracellular | 3.2.1.-, 3.2.1.183, 5.1.3.14 | GNIT_2503 | -
phosphoenolpyruvate:N-acetyl-D-mannosamine C-(1-carboxyvinyl)transferase (phosphate-hydrolysing, 2-carboxy-2-oxoethyl-forming) | H2O + N-acetyl-alpha-D-mannosamine + phosphoenolpyruvate <-> N-acetylneuraminate + phosphate | intracellular | 2.5.1.56, 4.1.3.19 | GNIT_2389 | -
CTP:N-acetylneuraminate cytidylyltransferase | H(+) + diphosphate(3-) + CMP-N-acetyl-beta-neuraminate <-> N-acetylneuraminate + CTP(3-) | intracellular | 2.7.7.43 | GNIT_2373 or GNIT_2391 | -
CTP:N-glycoloylneuraminate cytidylyltransferase | H(+) + diphosphate(3-) + CMP-N-glycoloyl-beta-neuraminate(2-) <-> N-glycoloylneuraminate + CTP(3-) | intracellular | 2.7.7.43 | GNIT_2373 or GNIT_2391 | -
N-Acetyl-D-glucosamine-6-phosphate amidohydrolase | H2O + N-acetyl-D-glucosamine 6-phosphate <-> acetate + 2-ammonio-2-deoxy-D-glucopyranose 6-phosphate(1-) | intracellular | 3.5.1.25 | GNIT_0144 or MetaCyc_GJU2_144_MONOMER | -
L-glutamine:D-fructose-6-phosphate isomerase (deaminating) | L-glutamine zwitterion + beta-D-fructofuranose 6-phosphate(2-) <-> 2-ammonio-2-deoxy-D-glucopyranose 6-phosphate(1-) + L-glutamate | intracellular | 2.6.1.16 | GNIT_3334 or MetaCyc_GJU2_3334_MONOMER | -
D-Glucosamine 1-phosphate 1,6-phosphomutase | alpha-D-glucosamine 1-phosphate(1-) <-> 2-ammonio-2-deoxy-D-glucopyranose 6-phosphate(1-) | intracellular | 5.4.2.10, 5.4.2.2 | GNIT_2069 or MetaCyc_GJU2_2069_MONOMER | -
D-glucosamine-6-phosphate aminohydrolase (ketol isomerizing) | H2O + 2-ammonio-2-deoxy-D-glucopyranose 6-phosphate(1-) <-> NH4(+) + beta-D-fructofuranose 6-phosphate(2-) | intracellular | 3.5.99.6 | GNIT_3334 | -
alpha-D-Glucose 6-phosphate ketol-isomerase | beta-D-fructofuranose 6-phosphate(2-) <-> alpha-D-glucose 6-phosphate(2-) | intracellular | 5.3.1.9 | GNIT_2751 or MetaCyc_GJU2_2751_MONOMER | -
alpha-D-Glucose 1-phosphate 1,6-phosphomutase | alpha-D-glucose 6-phosphate(2-) <-> alpha-D-glucose 1-phosphate(2-) | intracellular | 5.4.2.10, 5.4.2.2, 5.4.2.5, 5.4.2.6, 5.4.2.8 | GNIT_1628 or MetaCyc_GJU2_1628_MONOMER | -
UTP:alpha-D-glucose-1-phosphate uridylyltransferase | H(+) + diphosphate(3-) + UDP-D-glucose(2-) <-> H(+) + UTP (3-) + alpha-D-glucose 1-phosphate(2-) | intracellular | 2.7.7.9 | GNIT_2480 or MetaCyc_GJU2_2480_MONOMER | -
ATP:alpha-D-glucose-1-phosphate adenylyltransferase | H(+) + ATP + alpha-D-glucose 1-phosphate(2-) <-> diphosphate(3-) + ADP-D-glucose | intracellular | 2.7.7.27 | GNIT_1692 or MetaCyc_GJU2_1692_MONOMER | -
GTP:alpha-D-mannose-1-phosphate guanylyltransferase | H(+) + GTP + alpha-D-mannose 1-phosphate(2-) <-> diphosphate(3-) + GDP-alpha-D-mannose | intracellular | 2.7.7.13 | GNIT_2037 | -
GDP:D-mannose-1-phosphate guanylyltransferase | H(+) + GDP-alpha-D-mannose + phosphate <-> H(+) + GDP(2-) + alpha-D-mannose 1-phosphate(2-) | intracellular | 2.7.7.22 | GNIT_2037 or MetaCyc_GJU2_2037_MONOMER | -
D-mannose 6-phosphate 1,6-phosphomutase | alpha-D-mannose 1-phosphate(2-) <-> D-mannopyranose 6-phosphate(2-) | intracellular | 5.4.2.8 | GNIT_2036 or MetaCyc_GJU2_2036_MONOMER | -
UTP:N-acetyl-alpha-D-glucosamine-1-phosphate uridylyltransferase | H(+) + diphosphate(3-) + UDP-N-acetyl-alpha-D-glucosamine(2-) <-> H(+) + UTP (3-) + N-acetyl-alpha-D-glucosamine 1-phosphate(2-) | intracellular | 2.7.7.23 | GNIT_3337 or MetaCyc_GJU2_3336_MONOMER | -
Acetyl-CoA:D-glucosamine-1-phosphate N-acetyltransferase | H(+) + CoA + N-acetyl-alpha-D-glucosamine 1-phosphate(2-) <-> acetyl-CoA(4-) + alpha-D-glucosamine 1-phosphate(1-) | intracellular | 2.3.1.157 | GNIT_3337 or MetaCyc_GJU2_3336_MONOMER | -
acetyl-CoA:D-glucosamine-6-phosphate N-acetyltransferase | H(+) + CoA + N-acetyl-D-glucosamine 6-phosphate <-> acetyl-CoA(4-) + 2-ammonio-2-deoxy-D-glucopyranose 6-phosphate(1-) | intracellular | 2.3.1.4 | GNIT_0144 | -
ATP:alpha-D-glucose 6-phosphotransferase | H(+) + alpha-D-glucose 6-phosphate(2-) + ADP <-> ATP + alpha-D-glucose | intracellular | 2.7.1.1, 2.7.1.2 | GNIT_2108 | -
Polyphosphate:D-glucose 6-phosphotransferase | an oligophosphate + alpha-D-glucose <-> an oligophosphate + alpha-D-glucose 6-phosphate(2-) | intracellular | 2.7.1.63 | GNIT_2108 | -
ATP:D-fructose 6-phosphotransferase | H(+) + ADP + beta-D-fructofuranose 6-phosphate(2-) <-> beta-D-fructofuranose + ATP | intracellular | 2.7.1.1, 2.7.1.4 | GNIT_1363 or MetaCyc_GJU2_1363_MONOMER | -
UDP-N-acetyl-D-glucosamine 2-epimerase | UDP-N-acetyl-alpha-D-glucosamine(2-) <-> UDP-N-acetyl-alpha-D-mannosamine | intracellular | 5.1.3.14 | GNIT_2503 or MetaCyc_GJU2_2503_MONOMER | -
Phosphoenolpyruvate:UDP-N-acetyl-D-glucosamine 1-carboxyvinyl-transferase | UDP-N-acetyl-alpha-D-glucosamine(2-) + phosphoenolpyruvate <-> UDP-N-acetyl-3-O-(1-carboxylatovinyl)-alpha-D-glucosamine + phosphate | intracellular | 2.5.1.7 | GNIT_0899 or MetaCyc_GJU2_899_MONOMER | -
N-acetylmuramate 6-phosphate hydro-lyase (N-acetyl-D-glucosamine 6-phosphate forming) | (R)-lactate + N-acetyl-D-glucosamine 6-phosphate <-> N-acetyl-beta-muramate 6-phosphate + H2O | intracellular | 4.2.1.126 | GNIT_0635 or MetaCyc_GJU2_635_MONOMER | -
chitobiose N-acetylglucosaminohydrolase | N,N'-diacetylchitobiose + H2O <-> 2 N-acetyl-D-glucosamine | intracellular | 3.2.1.52 | GNIT_1674 or MetaCyc_GJU2_1674_MONOMER | -
UDP-N-acetylglucosamine hydro-lyase (inverting; UDP-2-acetamido-2,6-dideoxy-beta-L-arabino-hexos-4-ulose-forming) | UDP-N-acetyl-alpha-D-glucosamine(2-) <-> UDP-2-acetamido-2,6-dideoxy-beta-L-arabino-hex-4-ulose + H2O | intracellular | 4.2.1.115 | GNIT_2393 | -
phosphoenolpyruvate:N-acetyl-D-mannosamine-6-phosphate C-(1-carboxyvinyl)transferase (phosphate-hydrolysing, 2-carboxy-2-oxoethyl-forming) | N-acetyl-D-mannosamine-6-phosphate + H2O + phosphoenolpyruvate <-> N-acetylneuraminate-9-phosphate + phosphate | intracellular | 2.5.1.56, 2.5.1.57 | GNIT_2389 or MetaCyc_GJU2_2389_MONOMER | -